A KEGG organism pathway
Organism: Chlamydia abortus S26/3 (Prokaryotes > Bacteria > Chlamydiota > Chlamydia)
Genes are placed on KEGG's reference pathway by orthology. The organism may not use every step.

Reaction sequence 1
Step 1: beta-D-Glucose 6-phosphate => D-Glucono-1,5-lactone 6-phosphate. beta-D-Glucose 6-phosphate + NADP+ <=> D-Glucono-1,5-lactone 6-phosphate + NADPH + H+ (R02736, EC 1.1.1.363, 1.1.1.49). Catalysed by glucose-6-phosphate 1-dehydrogenase: zwf (CAB526). Alternatively: beta-D-Glucose 6-phosphate + NAD+ <=> D-Glucono-1,5-lactone 6-phosphate + NADH + H+ (R10907, EC 1.1.1.363). Catalysed by glucose-6-phosphate 1-dehydrogenase: zwf.
Step 2: D-Glucono-1,5-lactone 6-phosphate => 6-Phospho-D-gluconate. D-Glucono-1,5-lactone 6-phosphate + H2O <=> 6-Phospho-D-gluconate (R02035, EC 3.1.1.31). Catalysed by 6-phosphogluconolactonase: pgl (CAB525).
Step 3: 6-Phospho-D-gluconate => D-Ribulose 5-phosphate. 6-Phospho-D-gluconate + NADP+ <=> D-Ribulose 5-phosphate + CO2 + NADPH + H+ (R01528, EC 1.1.1.44). Catalysed by 6-phosphogluconate dehydrogenase: gnd (CAB418). Alternatively: 6-Phospho-D-gluconate + NAD+ <=> D-Ribulose 5-phosphate + CO2 + NADH + H+ (R10221, EC 1.1.1.343). Catalysed by 6-phosphogluconate dehydrogenase: gnd.
Step 4: D-Ribulose 5-phosphate <=> D-Xylulose 5-phosphate (R01529, EC 5.1.3.1). Catalysed by ribulose-phosphate 3-epimerase: CAB537.
Step 5: From the product of step 3: D-Ribulose 5-phosphate <=> D-Ribose 5-phosphate. D-Ribose 5-phosphate <=> D-Ribulose 5-phosphate (R01056, EC 5.3.1.6). Catalysed by ribose 5-phosphate isomerase A: CAB606.
Step 6: D-Ribose 5-phosphate + D-Xylulose 5-phosphate <=> Sedoheptulose 7-phosphate + D-Glyceraldehyde 3-phosphate. Sedoheptulose 7-phosphate + D-Glyceraldehyde 3-phosphate <=> D-Ribose 5-phosphate + D-Xylulose 5-phosphate (R01641, EC 2.2.1.1). Catalysed by transketolase: CAB841.
Step 7: Sedoheptulose 7-phosphate + D-Glyceraldehyde 3-phosphate <=> D-Erythrose 4-phosphate + D-Fructose 6-phosphate (R08575, EC 2.2.1.2). Catalysed by transaldolase: talA (CAB659).
Step 8: D-Erythrose 4-phosphate + D-Xylulose 5-phosphate <=> D-Fructose 6-phosphate + D-Glyceraldehyde 3-phosphate. D-Fructose 6-phosphate + D-Glyceraldehyde 3-phosphate <=> D-Erythrose 4-phosphate + D-Xylulose 5-phosphate (R01067, EC 2.2.1.1). Catalysed by transketolase: CAB841.
Step 9: D-Fructose 6-phosphate <=> alpha-D-Glucose 6-phosphate. alpha-D-Glucose 6-phosphate <=> D-Fructose 6-phosphate (R13199, EC 5.3.1.9). Catalysed by glucose-6-phosphate isomerase: pgi (CAB703).
Step 10: alpha-D-Glucose 6-phosphate <=> beta-D-Glucose 6-phosphate (R02739, EC 5.3.1.9). Catalysed by glucose-6-phosphate isomerase: pgi.

Reaction sequence 2
Step 1: Glycerone phosphate <=> D-Glyceraldehyde 3-phosphate. D-Glyceraldehyde 3-phosphate <=> Glycerone phosphate (R01015, EC 5.3.1.1). Catalysed by triosephosphate isomerase (TIM): tpiA (CAB305).
Step 2: D-Glyceraldehyde 3-phosphate <=> 3-Phospho-D-glyceroyl phosphate. D-Glyceraldehyde 3-phosphate + Orthophosphate + NAD+ <=> 3-Phospho-D-glyceroyl phosphate + NADH + H+ (R01061, EC 1.2.1.12). Catalysed by glyceraldehyde 3-phosphate dehydrogenase (phosphorylating): gapA (CAB115).
Step 3: 3-Phospho-D-glyceroyl phosphate <=> 3-Phospho-D-glycerate. ATP + 3-Phospho-D-glycerate <=> ADP + 3-Phospho-D-glyceroyl phosphate (R01512, EC 2.7.2.3). Catalysed by phosphoglycerate kinase: pgk (CAB062).
Step 4: 3-Phospho-D-glycerate <=> 2-Phospho-D-glycerate. 2-Phospho-D-glycerate <=> 3-Phospho-D-glycerate (R01518, EC 5.4.2.11). Catalysed by 2,3-bisphosphoglycerate-dependent phosphoglycerate mutase: CAB872.
Step 5: 2-Phospho-D-glycerate <=> Phosphoenolpyruvate. 2-Phospho-D-glycerate <=> Phosphoenolpyruvate + H2O (R00658, EC 4.2.1.11). Catalysed by enolase 1/2/3: eno (CAB932).
Step 6: Phosphoenolpyruvate => Pyruvate. ATP + Pyruvate <=> ADP + Phosphoenolpyruvate (R00200, EC 2.7.1.40). Catalysed by pyruvate kinase: pyk (CAB645).

Reaction sequence 3
Step 1: 2-Oxoglutarate + Enzyme N6-(lipoyl)lysine => [Dihydrolipoyllysine-residue succinyltransferase] S-succinyldihydrolipoyllysine. 2-Oxoglutarate + Thiamin diphosphate <=> 3-Carboxy-1-hydroxypropyl-ThPP + CO2 (R00621, EC 1.2.4.2). Catalysed by 2-oxoglutarate dehydrogenase E1 component: sucA (CAB406). Then: 3-Carboxy-1-hydroxypropyl-ThPP + Enzyme N6-(lipoyl)lysine <=> [Dihydrolipoyllysine-residue succinyltransferase] S-succinyldihydrolipoyllysine + Thiamin diphosphate (R03316, EC 1.2.4.2). Catalysed by 2-oxoglutarate dehydrogenase E1 component: sucA. Alternatively: 2-Oxoglutarate + Enzyme N6-(lipoyl)lysine <=> [Dihydrolipoyllysine-residue succinyltransferase] S-succinyldihydrolipoyllysine + CO2 (R01700, EC 1.2.4.2). Catalysed by 2-oxoglutarate dehydrogenase E1 component: sucA.
Step 2: [Dihydrolipoyllysine-residue succinyltransferase] S-succinyldihydrolipoyllysine => Succinyl-CoA + Enzyme N6-(dihydrolipoyl)lysine. Succinyl-CoA + Enzyme N6-(dihydrolipoyl)lysine <=> CoA + [Dihydrolipoyllysine-residue succinyltransferase] S-succinyldihydrolipoyllysine (R02570, EC 2.3.1.61). Catalysed by 2-oxoglutarate dehydrogenase E2 component (dihydrolipoamide succinyltransferase): CAB214, sucB (CAB407).
Step 3: Enzyme N6-(dihydrolipoyl)lysine => Enzyme N6-(lipoyl)lysine. Enzyme N6-(dihydrolipoyl)lysine + NAD+ <=> Enzyme N6-(lipoyl)lysine + NADH + H+ (R07618, EC 1.8.1.4). Catalysed by dihydrolipoyl dehydrogenase: pdhD (CAB902).
Step 4: Succinyl-CoA <=> Succinate. ATP + Succinate + CoA <=> ADP + Orthophosphate + Succinyl-CoA (R00405, EC 6.2.1.5). Catalysed by succinyl-CoA synthetase alpha subunit: sucD (CAB751); succinyl-CoA synthetase beta subunit: sucC (CAB752).
Step 5: Succinate <=> Fumarate. Quinone + Succinate <=> Hydroquinone + Fumarate (R02164, EC 1.3.5.1). Catalysed by succinate dehydrogenase flavoprotein subunit: sdhA (CAB937); succinate dehydrogenase iron-sulfur subunit: sdhB (CAB936); succinate dehydrogenase cytochrome b subunit: sdhC (CAB938).
Step 6: Fumarate <=> (S)-Malate. (S)-Malate <=> Fumarate + H2O (R01082, EC 4.2.1.2). Catalysed by fumarate hydratase, class II: fumR (CAB715).
Step 7: (S)-Malate <=> Oxaloacetate. (S)-Malate + NAD+ <=> Oxaloacetate + NADH + H+ (R00342, EC 1.1.1.37). Catalysed by malate dehydrogenase: CAB701.

Reaction sequence 4 (genes listed for only part of it)
Step 1: CO2 + D-Ribulose 1,5-bisphosphate => 3-Phospho-D-glycerate. Reaction R00024. No gene is listed for this step.
Step 2: 3-Phospho-D-glycerate <=> 3-Phospho-D-glyceroyl phosphate. Reaction R01512 (pgk), as in step 3 of reaction sequence 2.
Step 3: 3-Phospho-D-glyceroyl phosphate <=> D-Glyceraldehyde 3-phosphate. Reaction R01061 (gapA), as in step 2 of reaction sequence 2.
Step 4: D-Glyceraldehyde 3-phosphate <=> Glycerone phosphate. Reaction R01015 (tpiA), as in step 1 of reaction sequence 2.
Step 5: D-Glyceraldehyde 3-phosphate + Glycerone phosphate <=> D-Fructose 1,6-bisphosphate. D-Fructose 1,6-bisphosphate <=> Glycerone phosphate + D-Glyceraldehyde 3-phosphate (R01068, EC 4.1.2.13). Catalysed by fructose-bisphosphate aldolase, class I: fbaB (CAB486).
Step 6: D-Fructose 1,6-bisphosphate => D-Fructose 6-phosphate. Reaction R00762. No gene is listed for this step.
Step 7: D-Fructose 6-phosphate + D-Glyceraldehyde 3-phosphate <=> D-Erythrose 4-phosphate + D-Xylulose 5-phosphate. Reaction R01067 (CAB841), as in step 8 of reaction sequence 1.
Step 8: D-Erythrose 4-phosphate + Glycerone phosphate => Sedoheptulose 1,7-bisphosphate. Sedoheptulose 1,7-bisphosphate <=> Glycerone phosphate + D-Erythrose 4-phosphate (R01829, EC 4.1.2.13). Catalysed by fructose-bisphosphate aldolase, class I: fbaB.
Step 9: From the product of step 7: D-Erythrose 4-phosphate + D-Fructose 6-phosphate <=> Sedoheptulose 7-phosphate + D-Glyceraldehyde 3-phosphate. Reaction R08575 (talA), as in step 7 of reaction sequence 1.
Step 10: From the product of step 8: Sedoheptulose 1,7-bisphosphate => Sedoheptulose 7-phosphate. Reaction R01845. No gene is listed for this step.
Step 11: Sedoheptulose 7-phosphate + D-Glyceraldehyde 3-phosphate <=> D-Ribose 5-phosphate + D-Xylulose 5-phosphate. Reaction R01641 (CAB841), as in step 6 of reaction sequence 1.
Step 12: D-Ribose 5-phosphate <=> D-Ribulose 5-phosphate. Reaction R01056 (CAB606), as in step 5 of reaction sequence 1.
Step 13: From the product of step 11: D-Xylulose 5-phosphate <=> D-Ribulose 5-phosphate. Reaction R01529 (CAB537), as in step 4 of reaction sequence 1.
Step 14: D-Ribulose 5-phosphate => D-Ribulose 1,5-bisphosphate. Reaction R01523. No gene is listed for this step.

Further reactions
* Acetyl-CoA => Malonyl-CoA. ATP + Acetyl-CoA + HCO3- <=> ADP + Orthophosphate + Malonyl-CoA (R00742, EC 6.4.1.2). Catalysed by acetyl-CoA carboxylase, biotin carboxylase subunit: accC (CAB540); acetyl-CoA carboxylase carboxyl transferase subunit alpha: accA (CAB367); acetyl-CoA carboxylase carboxyl transferase subunit beta: CAB338; acetyl-CoA carboxylase biotin carboxyl carrier protein: CAB539.
* D-Fructose 6-phosphate => D-Fructose 1,6-bisphosphate. ATP + D-Fructose 6-phosphate <=> ADP + D-Fructose 1,6-bisphosphate (R00756, EC 2.7.1.11). Catalysed by 6-phosphofructokinase 1: CAB581.
* Glycine => L-Serine. 5,10-Methylenetetrahydrofolate + Glycine + H2O <=> Tetrahydrofolate + L-Serine (R00945, EC 2.1.2.1). Catalysed by glycine hydroxymethyltransferase: glyA (CAB220).
* Glycine => Ammonia. Glycine + Tetrahydrofolate + NAD+ <=> 5,10-Methylenetetrahydrofolate + Ammonia + CO2 + NADH + H+ (R01221, EC 1.4.1.27). Catalysed by dihydrolipoyl dehydrogenase: pdhD; glycine cleavage system H protein: CAB350.
* 10-Formyltetrahydrofolate => 5,10-Methenyltetrahydrofolate. 5,10-Methenyltetrahydrofolate + H2O <=> 10-Formyltetrahydrofolate + H+ (R01655, EC 3.5.4.9). Catalysed by methylenetetrahydrofolate dehydrogenase (NADP+) / methenyltetrahydrofolate cyclohydrolase: CAB434.
* 5,10-Methenyltetrahydrofolate => 5,10-Methylenetetrahydrofolate. 5,10-Methylenetetrahydrofolate + NADP+ <=> 5,10-Methenyltetrahydrofolate + NADPH (R01220, EC 1.5.1.5). Catalysed by methylenetetrahydrofolate dehydrogenase (NADP+) / methenyltetrahydrofolate cyclohydrolase: CAB434.
* Dihydrolipoylprotein => Lipoylprotein. Dihydrolipoylprotein + NAD+ <=> Lipoylprotein + NADH + H+ (R03815, EC 1.8.1.4). Catalysed by dihydrolipoyl dehydrogenase: pdhD.
* Pyruvate => Acetyl-CoA. Pyruvate + CoA + NAD+ <=> Acetyl-CoA + CO2 + NADH + H+ (R00209, EC 1.2.1.104). Catalysed by pyruvate dehydrogenase E1 component subunit alpha: pdhA (CAB464); pyruvate dehydrogenase E1 component subunit beta: pdhB (CAB463); dihydrolipoyl dehydrogenase: pdhD; pyruvate dehydrogenase E2 component (dihydrolipoyllysine-residue acetyltransferase): pdhC (CAB462).
* 2-Oxoglutarate => Succinyl-CoA. 2-Oxoglutarate + CoA + NAD+ <=> Succinyl-CoA + CO2 + NADH + H+ (R08549, EC 1.2.1.105). Catalysed by 2-oxoglutarate dehydrogenase E1 component: sucA; dihydrolipoyl dehydrogenase: pdhD; 2-oxoglutarate dehydrogenase E2 component (dihydrolipoamide succinyltransferase): CAB214, sucB.
* alpha-D-Glucose 6-phosphate <=> beta-D-Fructose 6-phosphate (R02740, EC 5.3.1.9). Catalysed by glucose-6-phosphate isomerase: pgi.

The pathway described above: Carbon metabolism - Chlamydia abortus S26/3
KEGG pathway cab01200
Class: Pathway map

Modules complete in this genome
* Citrate cycle, second carbon oxidation, 2-oxoglutarate => oxaloacetate (M00011)
* Glycolysis, core module involving three-carbon compounds (M00002)
* Pentose phosphate pathway (Pentose phosphate cycle) (M00004)
* Pentose phosphate pathway, oxidative phase, glucose-6P => ribulose-5P (M00006)
* Pentose phosphate pathway, non-oxidative phase, fructose-6P => ribose-5P (M00007)
* Pyruvate oxidation, pyruvate => acetyl-CoA (M00307)
